One subsystem of 166501.0 (lanl/friendlyNets), a genome-scale metabolic model of Thermobaculum terrenum: 19 reactions and 19 genes.
The model file names no subsystems; reactions are grouped by the subsystem or pathway that their identifiers have in BiGG, VMH, KEGG or MetaCyc, so a group may be only a fragment of its pathway.

reaction | equation | compartment | EC | gene rule | PMID
ATP:shikimate 3-phosphotransferase | Shikimate + ATP → 3-phosphoshikimate + ADP + H+ | cytosol | 2.7.1.71 | ACZ41087.1 | -
Phosphoenolpyruvate:3-phosphoshikimate 5-O-(1-carboxyvinyl)-transferase | Phosphoenolpyruvate + 3-phosphoshikimate ⇌ Phosphate + 5-O--1-Carboxyvinyl-3-phosphoshikimate | cytosol | 2.5.1.19 | ACZ41029.1 | -
5-O-(1-Carboxyvinyl)-3-phosphoshikimate phosphate-lyase (chorismate-forming) | 5-O--1-Carboxyvinyl-3-phosphoshikimate → Phosphate + Chorismate | cytosol | 4.2.3.5 | ACZ41031.1 | -
Chorismate pyruvate-lyase (amino-accepting) | Chorismate + L-Glutamine → Anthranilate + Pyruvate + L-Glutamate + H+ | cytosol | 4.1.3.27 | ACZ42163.1 and ACZ42162.1 | -
N-(5-Phospho-D-ribosyl)anthranilate:pyrophosphate phosphoribosyl-transferase | Anthranilate + PRPP → PPi + H+ + N-5-phosphoribosyl-anthranilate | cytosol | 2.4.2.18 | ACZ42161.1 | -
N-(5-Phospho-beta-D-ribosyl)anthranilate ketol-isomerase | N-5-phosphoribosyl-anthranilate ⇌ 1-(2-carboxyphenylamino)-1-deoxyribulose 5-phosphate | cytosol | 5.3.1.24 | ACZ42158.1 | -
1-(2-Carboxyphenylamino)-1-deoxy-D-ribulose-5-phosphate carboxy-lyase(cyclizing) | H+ + 1-(2-carboxyphenylamino)-1-deoxyribulose 5-phosphate → H2O + CO2 + Indoleglycerol phosphate | cytosol | 4.1.1.48 | ACZ42159.1 | -
(1S,2R)-1-C-(indol-3-yl)glycerol 3-phosphate D-glyceraldehyde-3-phosphate-lyase | Indoleglycerol phosphate ⇌ Glyceraldehyde3-phosphate + indol | cytosol | 4.1.2.8, 4.2.1.20 | ACZ42157.1 and ACZ42156.1 | -
L-serine hydro-lyase (adding indole; L-tryptophan-forming) | L-Serine + indol → L-Tryptophan + H2O | cytosol | 4.2.1.122, 4.2.1.20 | ACZ42157.1 and ACZ42156.1 | -
Chorismate pyruvatemutase | Chorismate → Prephenate | cytosol | 5.4.99.5 | ACZ41794.1 or ACZ42151.1 | -
Prephenate:NAD+ oxidoreductase(decarboxylating) | Prephenate + NAD → p-hydroxyphenylpyruvate + NADH + CO2 | cytosol | 1.3.1.12 | ACZ41028.1 or ACZ41029.1 | -
Prephenate:NADP+ oxidoreductase(decarboxylating) | NADP + Prephenate → NADPH + CO2 + p-hydroxyphenylpyruvate | cytosol | 1.3.1.13 | ACZ41028.1 | -
prephenate hydro-lyase (decarboxylating; phenylpyruvate-forming) | H+ + Prephenate → Phenylpyruvate + H2O + CO2 | cytosol | 4.2.1.51, 4.2.1.91 | ACZ41794.1 or ACZ42151.1 | -
chorismate pyruvate-lyase (amino-accepting; anthranilate-forming) | NH3 + Chorismate → H2O + Pyruvate + H+ + Anthranilate | cytosol | 4.1.3.27 | ACZ42163.1 and ACZ42162.1 | -
Shikimate:NADP+ 3-oxidoreductase | NADP + Shikimate ⇌ 3-Dehydroshikimate + NADPH + H+ | cytosol | 1.1.1.25, 1.1.1.282 | ACZ41030.1 | -
Phosphoenolpyruvate:D-erythrose-4-phosphate C-(1-carboxyvinyl)transferase (phosphate hydrolysing, 2-carboxy-2-oxoethyl-forming) | H2O + Phosphoenolpyruvate + D-Erythrose4-phosphate → Phosphate + DAHP | cytosol | 2.5.1.54, 4.1.2.15 | ACZ42155.1 or ACZ42968.1 | -
2-Dehydro-3-deoxy-D-arabino-heptonate 7-phosphate phosphate-lyase (cyclyzing) | DAHP → 5-Dehydroquinate + Phosphate | cytosol | 4.2.3.4 | ACZ42149.1 | -
3-Dehydroquinate hydro-lyase | 5-Dehydroquinate → H2O + 3-Dehydroshikimate | cytosol | 4.2.1.10 | ACZ42150.1 | -
2-amino-3,7-dideoxy-D-threo-hept-6-ulosonate synthase | 6-deoxy-5-ketofructose 1-phosphate + L-Aspartate4-semialdehyde ⇌ Hydroxypyruvaldehyde phosphate + 2-Amino-3,7-dideoxy-D-threo-hept-6-ulosonic acid | cytosol | 2.2.1.-, 2.2.1.10, 4.1.2.- | ACZ43350.1 | -

Subsystem: Phenylalanine, tyrosine and tryptophan biosynthesis